Drug metabolism - other enzymes in Fusobacterium periodonticum ATCC 33693
Subsystem of 546275.3 (emmamglass/ProbioticsAndWomensHealth), a genome-scale metabolic model of Fusobacterium periodonticum ATCC 33693. It holds 5 reactions and 5 genes.
The model file names no subsystems; reactions are grouped by the subsystem or pathway that their identifiers have in BiGG, VMH, KEGG or MetaCyc, so a group may be only a fragment of its pathway.
Identifiers like fpei:C4N17_01375 are KEGG genes, often of other species, which seem to stand in for this genome's matching genes.

reaction | equation | compartment | EC | gene rule | PMID
rxn11766_c: 6-Methylthiopurine 5'-Monophosphate Ribonucleotide:Diphosphate Phospho-D-Ribosyltransferase | 6-Methylmercaptopurine + PRPP ⇌ 6-Methylthioinosine-5'-monophosphate + PPi + H+ | cytosol | 2.4.2.8 | fpei:C4N17_01375 | -
rxn11765_c: 6-Thioinosine 5'-Monophosphate:Diphosphate Phospho-D-Ribosyltransferase | Mercaptopurine + PRPP ⇌ 6-Thioinosine 5'-monophosphate + PPi + H+ | cytosol | 2.4.2.8 | fpei:C4N17_01375 | -
rxn11768_c: 6-thioinosine 5'-monophosphate:NAD+ oxidoreductase | 6-Thioinosine 5'-monophosphate + H2O + NAD ⇌ 6-Thioxanthine 5'-monophosphate + NADH + H+ | cytosol | 1.1.1.205 | aae:aq_2023 or fpd:CTM68_02380 | -
rxn11772_c: 6-Thioxanthine 5'-Monophosphate:L-Glutamine Amido-Ligase (Amp-Forming) | 6-Thioxanthine 5'-monophosphate + H2O + ATP + L-Glutamine ⇌ 6-Thioguanosine monophosphate + PPi + AMP + L-Glutamate + 3 H+ | cytosol | 6.3.5.2 | fpd:CTM68_07515 or lsz:JCM16776_0247 | -
rxn11773_c: 6-Thioguanosine Monophosphate:Diphosphate Phospho-D-Ribosyltransferase | Thioguanine + PRPP ⇌ PPi + H+ + 6-Thioguanosine monophosphate | cytosol | 2.4.2.8 | fpei:C4N17_01375 | -